Nicotinate and nicotinamide metabolism in Coprobacillus sp. 8_1_38FAA
Subsystem of 450746.0 (lanl/friendlyNets), a genome-scale metabolic model of Coprobacillus sp. 8_1_38FAA. It holds 13 reactions and 11 genes.
The model file names no subsystems; reactions are grouped by the subsystem or pathway that their identifiers have in BiGG, VMH, KEGG or MetaCyc, so a group may be only a fragment of its pathway.

reaction | equation | compartment | EC | gene rule | PMID
Nicotinamide-D-ribonucleotide amidohydrolase | H2O + Nicotinamide ribonucleotide <=> Nicotinate ribonucleotide + NH3 | cytosol | 3.5.1.42 | WP_118433538.1 or WP_118430858.1 | -
ATP:nicotinamide-nucleotide adenylyltransferase | ATP + Nicotinate ribonucleotide <=> Deamido-NAD + PPi | cytosol | 2.7.7.1, 2.7.7.18 | WP_199589006.1 | -
deamido-NAD+:ammonia ligase (AMP-forming) | ATP + NH3 + Deamido-NAD => NAD + PPi + AMP + 2 H+ | cytosol | 6.3.1.5, 6.3.5.1 | WP_118432823.1 | -
Nicotinate D-ribonucleotide:diphosphate phosphoribosyltransferase | PPi + Nicotinate ribonucleotide <=> PRPP + Niacin | cytosol | 2.4.2.11 | WP_118431910.1 | -
Nicotinate-nucleotide:pyrophosphate phosphoribosyltransferase (carboxylating) | H+ + PRPP + Quinolinate => CO2 + PPi + Nicotinate ribonucleotide | cytosol | 2.4.2.19 | WP_118432731.1 | -
nicotinic acid mononucleotide pyrophosphorylase | H2O + ATP + PRPP + Niacin => ADP + Phosphate + PPi + H+ + Nicotinate ribonucleotide | cytosol | 2.4.2.11, 6.3.4.21 | WP_118431910.1 | -
Nicotinate D-ribonucleoside:orthophosphate ribosyltransferase | Nicotinate D-ribonucleoside + Phosphate <=> H+ + Niacin + Ribose 1-phosphate | cytosol | 2.4.2.1 | WP_118433317.1 | -
N-Ribosylnicotinamide:orthophosphate ribosyltransferase | N-Ribosylnicotinamide + Phosphate <=> H+ + Nicotinamide + Ribose 1-phosphate | cytosol | 2.4.2.1 | WP_118433317.1 | -
Nicotinamide amidohydrolase | Nicotinamide + H2O => Niacin + NH3 | cytosol | 3.5.1.19, 3.5.1.4 | WP_118431079.1 | -
ATP:nicotinamide-nucleotide adenylyltransferase | ATP + Nicotinamide ribonucleotide => NAD + PPi | cytosol | 2.7.7.1, 2.7.7.18 | WP_199589006.1 | -
ATP:NAD+ 2'-phosphotransferase | ATP + NAD => NADP + ADP + H+ | cytosol | 2.7.1.23 | WP_118432888.1 | -
L-aspartate:oxygen oxidoreductase | O2 + L-Aspartate => H2O2 + H+ + Iminoaspartate | cytosol | 1.4.3.16 | WP_118432730.1 | -
glycerone phosphate:iminosuccinate alkyltransferase (cyclizing) | Glycerone-phosphate + Iminoaspartate => Quinolinate + 2 H2O + Phosphate | cytosol | 2.5.1.72 | WP_118432729.1 | -

Genes: WP_118432729.1, WP_118433538.1, WP_118430858.1, WP_118432731.1, WP_118431079.1, WP_199589006.1, WP_118433317.1, WP_118431910.1, WP_118432888.1, WP_118432730.1, WP_118432823.1